One subsystem of blankName (JBiaggi/GECKO), a genome-scale metabolic model of Yarrowia lipolytica CLIB122: 108 reactions.

1. H2O transport, cytoplasm-ER membrane
   H2O [cytoplasm] -> H2O [endoplasmic reticulum membrane]

2. H2O transport, cytoplasm-ER membrane (reversible)
   H2O [endoplasmic reticulum membrane] -> H2O [cytoplasm]

3. CO2 transport, cytoplasm-ER membrane
   CO2 [cytoplasm] -> CO2 [endoplasmic reticulum membrane]

4. CO2 transport, cytoplasm-ER membrane (reversible)
   CO2 [endoplasmic reticulum membrane] -> CO2 [cytoplasm]

5. coenzyme A transport, cytoplasm-ER membrane
   CoA [cytoplasm] -> CoA [endoplasmic reticulum membrane]

6. coenzyme A transport, cytoplasm-ER membrane (reversible)
   CoA [endoplasmic reticulum membrane] -> CoA [cytoplasm]

7. NADPH transport, cytoplasm-ER membrane
   NADPH [cytoplasm] -> NADPH [endoplasmic reticulum membrane]

8. NADPH transport, cytoplasm-ER membrane (reversible)
   NADPH [endoplasmic reticulum membrane] -> NADPH [cytoplasm]

9. O2 transport, cytoplasm-ER membrane
   oxygen [cytoplasm] -> oxygen [endoplasmic reticulum membrane]

10. O2 transport, cytoplasm-ER membrane (reversible)
   oxygen [endoplasmic reticulum membrane] -> oxygen [cytoplasm]

11. NADH transport, cytoplasm-ER membrane
   NADH [cytoplasm] -> NADH [endoplasmic reticulum membrane]

12. NADH transport, cytoplasm-ER membrane (reversible)
   NADH [endoplasmic reticulum membrane] -> NADH [cytoplasm]

13. NAD transport, cytoplasm-ER membrane
   NAD [cytoplasm] -> NAD [endoplasmic reticulum membrane]

14. NAD transport, cytoplasm-ER membrane (reversible)
   NAD [endoplasmic reticulum membrane] -> NAD [cytoplasm]

15. diphosphate transport, cytoplasm-ER membrane
   diphosphate [cytoplasm] -> diphosphate [endoplasmic reticulum membrane]

16. diphosphate transport, cytoplasm-ER membrane (reversible)
   diphosphate [endoplasmic reticulum membrane] -> diphosphate [cytoplasm]

17. phosphate transport, cytoplasm-ER membrane
   phosphate [cytoplasm] -> phosphate [endoplasmic reticulum membrane]

18. phosphate transport, cytoplasm-ER membrane (reversible)
   phosphate [endoplasmic reticulum membrane] -> phosphate [cytoplasm]

19. CMP transport, cytoplasm-ER membrane
   CMP [cytoplasm] -> CMP [endoplasmic reticulum membrane]

20. CMP transport, cytoplasm-ER membrane (reversible)
   CMP [endoplasmic reticulum membrane] -> CMP [cytoplasm]

21. ATP transport, cytoplasm-ER membrane
   ATP [cytoplasm] -> ATP [endoplasmic reticulum membrane]

22. ATP transport, cytoplasm-ER membrane (reversible)
   ATP [endoplasmic reticulum membrane] -> ATP [cytoplasm]

23. AMP transport, cytoplasm-ER membrane
   AMP [cytoplasm] -> AMP [endoplasmic reticulum membrane]

24. AMP transport, cytoplasm-ER membrane (reversible)
   AMP [endoplasmic reticulum membrane] -> AMP [cytoplasm]

25. laurate transport, cytoplasm-ER membrane
   laurate [cytoplasm] -> laurate [endoplasmic reticulum membrane]

26. laurate transport, cytoplasm-ER membrane (reversible)
   laurate [endoplasmic reticulum membrane] -> laurate [cytoplasm]

27. myristate transport, cytoplasm-ER membrane
   myristate [cytoplasm] -> myristate [endoplasmic reticulum membrane]

28. myristate transport, cytoplasm-ER membrane (reversible)
   myristate [endoplasmic reticulum membrane] -> myristate [cytoplasm]

29. palmitate transport, cytoplasm-ER membrane
   palmitate [cytoplasm] -> palmitate [endoplasmic reticulum membrane]

30. palmitate transport, cytoplasm-ER membrane (reversible)
   palmitate [endoplasmic reticulum membrane] -> palmitate [cytoplasm]

31. palmitoleate transport, cytoplasm-ER membrane
   palmitoleate [cytoplasm] -> palmitoleate [endoplasmic reticulum membrane]

32. palmitoleate transport, cytoplasm-ER membrane (reversible)
   palmitoleate [endoplasmic reticulum membrane] -> palmitoleate [cytoplasm]

33. stearate transport, cytoplasm-ER membrane
   stearate [cytoplasm] -> stearate [endoplasmic reticulum membrane]

34. stearate transport, cytoplasm-ER membrane (reversible)
   stearate [endoplasmic reticulum membrane] -> stearate [cytoplasm]

35. oleate transport, cytoplasm-ER membrane
   oleate [cytoplasm] -> oleate [endoplasmic reticulum membrane]

36. oleate transport, cytoplasm-ER membrane (reversible)
   oleate [endoplasmic reticulum membrane] -> oleate [cytoplasm]

37. malonyl-CoA transport, cytoplasm-ER membrane
   malonyl-CoA [cytoplasm] -> malonyl-CoA [endoplasmic reticulum membrane]

38. malonyl-CoA transport, cytoplasm-ER membrane (reversible)
   malonyl-CoA [endoplasmic reticulum membrane] -> malonyl-CoA [cytoplasm]

39. lauroyl-CoA transport, cytoplasm-ER membrane
   lauroyl-CoA [cytoplasm] -> lauroyl-CoA [endoplasmic reticulum membrane]

40. lauroyl-CoA transport, cytoplasm-ER membrane (reversible)
   lauroyl-CoA [endoplasmic reticulum membrane] -> lauroyl-CoA [cytoplasm]

41. myristoyl-CoA transport, cytoplasm-ER membrane
   myristoyl-CoA [cytoplasm] -> myristoyl-CoA [endoplasmic reticulum membrane]

42. myristoyl-CoA transport, cytoplasm-ER membrane (reversible)
   myristoyl-CoA [endoplasmic reticulum membrane] -> myristoyl-CoA [cytoplasm]

43. palmitoyl-CoA transport, cytoplasm-ER membrane
   palmitoyl-CoA [cytoplasm] -> palmitoyl-CoA [endoplasmic reticulum membrane]

44. palmitoyl-CoA transport, cytoplasm-ER membrane (reversible)
   palmitoyl-CoA [endoplasmic reticulum membrane] -> palmitoyl-CoA [cytoplasm]

45. palmitoleoyl-CoA transport, cytoplasm-ER membrane
   palmitoleoyl-CoA [cytoplasm] -> palmitoleoyl-CoA [endoplasmic reticulum membrane]

46. palmitoleoyl-CoA transport, cytoplasm-ER membrane (reversible)
   palmitoleoyl-CoA [endoplasmic reticulum membrane] -> palmitoleoyl-CoA [cytoplasm]

47. stearoyl-CoA transport, cytoplasm-ER membrane
   stearoyl-CoA [cytoplasm] -> stearoyl-CoA [endoplasmic reticulum membrane]

48. stearoyl-CoA transport, cytoplasm-ER membrane (reversible)
   stearoyl-CoA [endoplasmic reticulum membrane] -> stearoyl-CoA [cytoplasm]

49. oleoyl-CoA transport, cytoplasm-ER membrane
   oleoyl-CoA [cytoplasm] -> oleoyl-CoA [endoplasmic reticulum membrane]

50. oleoyl-CoA transport, cytoplasm-ER membrane (reversible)
   oleoyl-CoA [endoplasmic reticulum membrane] -> oleoyl-CoA [cytoplasm]

51. icosanoyl-CoA transport, cytoplasm-ER membrane
   icosanoyl-CoA [cytoplasm] -> icosanoyl-CoA [endoplasmic reticulum membrane]

52. icosanoyl-CoA transport, cytoplasm-ER membrane (reversible)
   icosanoyl-CoA [endoplasmic reticulum membrane] -> icosanoyl-CoA [cytoplasm]

53. docosanoyl-CoA transport, cytoplasm-ER membrane
   docosanoyl-CoA [cytoplasm] -> docosanoyl-CoA [endoplasmic reticulum membrane]

54. docosanoyl-CoA transport, cytoplasm-ER membrane (reversible)
   docosanoyl-CoA [endoplasmic reticulum membrane] -> docosanoyl-CoA [cytoplasm]

55. tetracosanoyl-CoA transport, cytoplasm-ER membrane
   tetracosanoyl-CoA [cytoplasm] -> tetracosanoyl-CoA [endoplasmic reticulum membrane]

56. tetracosanoyl-CoA transport, cytoplasm-ER membrane (reversible)
   tetracosanoyl-CoA [endoplasmic reticulum membrane] -> tetracosanoyl-CoA [cytoplasm]

57. hexacosanoyl-CoA transport, cytoplasm-ER membrane
   hexacosanoyl-CoA [cytoplasm] -> hexacosanoyl-CoA [endoplasmic reticulum membrane]

58. hexacosanoyl-CoA transport, cytoplasm-ER membrane (reversible)
   hexacosanoyl-CoA [endoplasmic reticulum membrane] -> hexacosanoyl-CoA [cytoplasm]

59. H+ transport, cytoplasm-ER membrane
   H+_p+1 [cytoplasm] -> H+_p+1 [endoplasmic reticulum membrane]

60. H+ transport, cytoplasm-ER membrane (reversible)
   H+_p+1 [endoplasmic reticulum membrane] -> H+_p+1 [cytoplasm]

61. NADP(+) transport, cytoplasm-ER membrane
   NADP(+) [cytoplasm] -> NADP(+) [endoplasmic reticulum membrane]

62. NADP(+) transport, cytoplasm-ER membrane (reversible)
   NADP(+) [endoplasmic reticulum membrane] -> NADP(+) [cytoplasm]

63. glycerol 3-phosphate transport, cytoplasm-ER membrane
   glycerol 3-phosphate [cytoplasm] -> glycerol 3-phosphate [endoplasmic reticulum membrane]

64. glycerol 3-phosphate transport, cytoplasm-ER membrane (reversible)
   glycerol 3-phosphate [endoplasmic reticulum membrane] -> glycerol 3-phosphate [cytoplasm]

65. dihydroxyacetone phosphate transport, cytoplasm-ER membrane
   dihydroxyacetone phosphate [cytoplasm] -> dihydroxyacetone phosphate [endoplasmic reticulum membrane]

66. dihydroxyacetone phosphate transport, cytoplasm-ER membrane (reversible)
   dihydroxyacetone phosphate [endoplasmic reticulum membrane] -> dihydroxyacetone phosphate [cytoplasm]

67. CTP transport, cytoplasm-ER membrane
   CTP [cytoplasm] -> CTP [endoplasmic reticulum membrane]

68. CTP transport, cytoplasm-ER membrane (reversible)
   CTP [endoplasmic reticulum membrane] -> CTP [cytoplasm]

69. CDP transport, cytoplasm-ER membrane
   CDP [cytoplasm] -> CDP [endoplasmic reticulum membrane]

70. CDP transport, cytoplasm-ER membrane (reversible)
   CDP [endoplasmic reticulum membrane] -> CDP [cytoplasm]

71. CDP-ethanolamine transport, cytoplasm-ER membrane
   CDP-ethanolamine [cytoplasm] -> CDP-ethanolamine [endoplasmic reticulum membrane]

72. CDP-ethanolamine transport, cytoplasm-ER membrane (reversible)
   CDP-ethanolamine [endoplasmic reticulum membrane] -> CDP-ethanolamine [cytoplasm]

73. CDP-choline transport, cytoplasm-ER membrane
   CDP-choline [cytoplasm] -> CDP-choline [endoplasmic reticulum membrane]

74. CDP-choline transport, cytoplasm-ER membrane (reversible)
   CDP-choline [endoplasmic reticulum membrane] -> CDP-choline [cytoplasm]

75. L-serine transport, cytoplasm-ER membrane
   L-serine [cytoplasm] -> L-serine [endoplasmic reticulum membrane]

76. L-serine transport, cytoplasm-ER membrane (reversible)
   L-serine [endoplasmic reticulum membrane] -> L-serine [cytoplasm]

77. myo-inositol transport, cytoplasm-ER membrane
   myo-inositol [cytoplasm] -> myo-inositol [endoplasmic reticulum membrane]

78. myo-inositol transport, cytoplasm-ER membrane (reversible)
   myo-inositol [endoplasmic reticulum membrane] -> myo-inositol [cytoplasm]

79. S-adenosyl-L-methionine transport, cytoplasm-ER membrane
   S-adenosyl-L-methionine [cytoplasm] -> S-adenosyl-L-methionine [endoplasmic reticulum membrane]

80. S-adenosyl-L-methionine transport, cytoplasm-ER membrane (reversible)
   S-adenosyl-L-methionine [endoplasmic reticulum membrane] -> S-adenosyl-L-methionine [cytoplasm]

81. S-adenosyl-L-homocysteine transport, cytoplasm-ER membrane
   S-adenosyl-L-homocysteine [cytoplasm] -> S-adenosyl-L-homocysteine [endoplasmic reticulum membrane]

82. S-adenosyl-L-homocysteine transport, cytoplasm-ER membrane (reversible)
   S-adenosyl-L-homocysteine [endoplasmic reticulum membrane] -> S-adenosyl-L-homocysteine [cytoplasm]

83. episterol transport, cytoplasm-ER membrane
   episterol [cytoplasm] -> episterol [endoplasmic reticulum membrane]

84. episterol transport, cytoplasm-ER membrane (reversible)
   episterol [endoplasmic reticulum membrane] -> episterol [cytoplasm]

85. fecosterol transport, cytoplasm-ER membrane
   fecosterol [cytoplasm] -> fecosterol [endoplasmic reticulum membrane]

86. fecosterol transport, cytoplasm-ER membrane (reversible)
   fecosterol [endoplasmic reticulum membrane] -> fecosterol [cytoplasm]

87. lanosterol transport, cytoplasm-ER membrane
   lanosterol [cytoplasm] -> lanosterol [endoplasmic reticulum membrane]

88. lanosterol transport, cytoplasm-ER membrane (reversible)
   lanosterol [endoplasmic reticulum membrane] -> lanosterol [cytoplasm]

89. ergosterol transport, cytoplasm-ER membrane
   ergosterol [cytoplasm] -> ergosterol [endoplasmic reticulum membrane]

90. ergosterol transport, cytoplasm-ER membrane (reversible)
   ergosterol [endoplasmic reticulum membrane] -> ergosterol [cytoplasm]

91. zymosterol transport, cytoplasm-ER membrane
   zymosterol [cytoplasm] -> zymosterol [endoplasmic reticulum membrane]

92. zymosterol transport, cytoplasm-ER membrane (reversible)
   zymosterol [endoplasmic reticulum membrane] -> zymosterol [cytoplasm]

93. diglyceride transport, cytoplasm-ER membrane
   diglyceride [cytoplasm] -> diglyceride [endoplasmic reticulum membrane]

94. diglyceride transport, cytoplasm-ER membrane (reversible)
   diglyceride [endoplasmic reticulum membrane] -> diglyceride [cytoplasm]

95. 1-phosphatidyl-1D-myo-inositol transport, cytoplasm-ER membrane
   1-phosphatidyl-1D-myo-inositol [cytoplasm] -> 1-phosphatidyl-1D-myo-inositol [endoplasmic reticulum membrane]

96. 1-phosphatidyl-1D-myo-inositol transport, cytoplasm-ER membrane (reversible)
   1-phosphatidyl-1D-myo-inositol [endoplasmic reticulum membrane] -> 1-phosphatidyl-1D-myo-inositol [cytoplasm]

97. sn-glycero-3-phosphocholine transport, ER membrane-cytoplasm
   sn-glycero-3-phosphocholine [endoplasmic reticulum membrane] -> sn-glycero-3-phosphocholine [cytoplasm]

98. sn-glycero-3-phosphocholine transport, ER membrane-cytoplasm (reversible)
   sn-glycero-3-phosphocholine [cytoplasm] -> sn-glycero-3-phosphocholine [endoplasmic reticulum membrane]

99. phosphatidyl-L-serine transport, ER membrane-cytoplasm
   phosphatidyl-L-serine [endoplasmic reticulum membrane] -> phosphatidyl-L-serine [cytoplasm]

100. phosphatidyl-L-serine transport, ER membrane-cytoplasm (reversible)
   phosphatidyl-L-serine [cytoplasm] -> phosphatidyl-L-serine [endoplasmic reticulum membrane]

101. phosphatidylcholine transport, ER membrane-cytoplasm
   phosphatidylcholine [endoplasmic reticulum membrane] -> phosphatidylcholine [cytoplasm]

102. phosphatidylcholine transport, ER membrane-cytoplasm (reversible)
   phosphatidylcholine [cytoplasm] -> phosphatidylcholine [endoplasmic reticulum membrane]

103. phosphatidylethanolamine transport, ER membrane-cytoplasm
   phosphatidylethanolamine [endoplasmic reticulum membrane] -> phosphatidylethanolamine [cytoplasm]

104. phosphatidylethanolamine transport, ER membrane-cytoplasm (reversible)
   phosphatidylethanolamine [cytoplasm] -> phosphatidylethanolamine [endoplasmic reticulum membrane]

105. triglyceride transport, ER membrane-cytoplasm
   triglyceride [endoplasmic reticulum membrane] -> triglyceride [cytoplasm]

106. triglyceride transport, ER membrane-cytoplasm (reversible)
   triglyceride [cytoplasm] -> triglyceride [endoplasmic reticulum membrane]

107. linoleoyl-CoA transport, cytoplasm-ER membrane
   linoleoyl-CoA [cytoplasm] -> linoleoyl-CoA [endoplasmic reticulum membrane]

108. linoleoyl-CoA transport, cytoplasm-ER membrane (reversible)
   linoleoyl-CoA [endoplasmic reticulum membrane] -> linoleoyl-CoA [cytoplasm]

Subsystem: Transport, ER membrane